bin13.mdl (vicru93/Community-scale-metabolic-modelling-in-AD): Nitrogen metabolism
Organism: an organism or community that the file does not name
3 reactions.
The model file names no subsystems; reactions are grouped by the subsystem or pathway that their identifiers have in BiGG, VMH, KEGG or MetaCyc, so a group may be only a fragment of its pathway.

- 2 H+ + Carbamate -> CO2 + NH3 in the cytosol. carbamate hydro-lyase (EC 3.5.1.110, 4.2.1.104), no gene assigned.
- H2O + CO2 -> H2CO3 + H+ in the cytosol. carbonate hydro-lyase (carbon-dioxide-forming) (EC 4.2.1.1), no gene assigned.
- 2 H+ + Nitrite + 3 Ubiquinol-8 -> 2 H2O + NH3 + 3 Ubiquinone-8 in the cytosol. nitrite Reductase (Ubiquinole-8, periplasm), no gene assigned.